model_red (coltonlloyd/OptAux): Pentose Phosphate Pathway
Organism: Escherichia coli str. K-12 substr. MG1655
12 reactions and 15 genes.

1. Glucose 6-phosphate dehydrogenase (G6PDH2r), EC 1.1.1.363, 1.1.1.49
   D-Glucose 6-phosphate + NADP+ <=> 6-phospho-D-glucono-1,5-lactone + NADPH + H+  (cytosol)
   Genes: zwf [b1852]

2. 6-phosphogluconolactonase (PGL), EC 3.1.1.31
   H2O + 6-phospho-D-glucono-1,5-lactone => 6-Phospho-D-gluconate + H+  (cytosol)
   Genes: pgl [b0767]

3. 6-phosphogluconate dehydratase (EDD), EC 4.2.1.12
   6-Phospho-D-gluconate => H2O + 2-Dehydro-3-deoxy-D-gluconate 6-phosphate  (cytosol)
   Genes: edd [b1851]

4. 2-dehydro-3-deoxy-phosphogluconate aldolase (EDA), EC 4.1.2.14, 4.1.2.55
   2-Dehydro-3-deoxy-D-gluconate 6-phosphate => Pyruvate + Glyceraldehyde 3-phosphate  (cytosol)
   Genes: eda [b1850]

5. Transaldolase (TALA), EC 2.2.1.2
   Sedoheptulose 7-phosphate + Glyceraldehyde 3-phosphate <=> D-Erythrose 4-phosphate + D-Fructose 6-phosphate  (cytosol)
   Genes: talA [b2464] or talB [b0008]

6. Sedoheptulose 1,7-bisphosphate D-glyceraldehyde-3-phosphate-lyase (FBA3), EC 4.1.2, 4.1.2.13
   Sedoheptulose 1,7-bisphosphate <=> D-Erythrose 4-phosphate + Dihydroxyacetone phosphate  (cytosol)
   Genes: fbaA [b2925]

7. Transketolase (TKT2), EC 2.2.1.1
   D-Erythrose 4-phosphate + D-Xylulose 5-phosphate <=> Glyceraldehyde 3-phosphate + D-Fructose 6-phosphate  (cytosol)
   Genes: tktA [b2935] or tktB [b2465]

8. Transketolase (TKT1), EC 2.2.1.1
   Alpha-D-Ribose 5-phosphate + D-Xylulose 5-phosphate <=> Glyceraldehyde 3-phosphate + Sedoheptulose 7-phosphate  (cytosol)
   Genes: tktA [b2935] or tktB [b2465]

9. Phosphofructokinase (s7p) (PFK_3), EC 2.7.1, 2.7.1.11
   ATP + Sedoheptulose 7-phosphate => ADP + Sedoheptulose 1,7-bisphosphate + H+  (cytosol)
   Genes: pfkA [b3916]

10. Phosphogluconate dehydrogenase (GND), EC 1.1.1.351, 1.1.1.44
   6-Phospho-D-gluconate + NADP+ => CO2 + NADPH + D-Ribulose 5-phosphate  (cytosol)
   Genes: gnd [b2029]

11. Ribulose 5-phosphate 3-epimerase (RPE), EC 5.1.3.1
   D-Ribulose 5-phosphate <=> D-Xylulose 5-phosphate  (cytosol)
   Genes: sgcE [b4301] or rpe [b3386]

12. Ribose-5-phosphate isomerase (RPI), EC 5.3.1.6
   Alpha-D-Ribose 5-phosphate <=> D-Ribulose 5-phosphate  (cytosol)
   Genes: rpiA [b2914] or rpiB [b4090]